One subsystem of genome-scale metabolic model for Pseudomonas aeruginosa PAO1 (medeirosfilho1/Integration-paeruginosa), a genome-scale metabolic model of Pseudomonas aeruginosa PAO1: 13 reactions and 9 genes.

- H2O + NAD + D-Erythrose4-phosphate <-> NADH + 2 H+ + 4-Phosphoerythronate in the cytosol. D-erythrose 4-phosphate:NAD+ oxidoreductase (EC 1.2.1.72), encoded by epd [PA0551]. PROTEIN_ASSOCIATION: Epd
PROTEIN_CLASS: 1.2.1.72
SOURCE: iMO1056|Opt208964
DGR: -9.8
DGR_ERROR: 1.18
KEGG: R01825
METACYC: ERYTH4PDEHYDROG-RXN.c
BIGG: E4PD
IMO1056: E4PD
KEGG_PATHWAY: Vitamin B6 metabolism
METACYC_PATHWAY: Biosynthesis|Cofactor-Biosynthesis|PWY0-845|PYRIDOXSYN-PWY|Vitamin-B6-Biosynthesis|Vitamin-Biosynthesis
MODELSEED_PATHWAY: Scenario:Pyridoxin (Vitamin B6) Biosynthesis/Erythrose4P and Deoxyxylulose5P to Pyridoxal5P;Scenario:Pyridoxin (Vitamin B6) Biosynthesis/Pyridoxamine to Pyridoxal5P;Scenario:Pyridoxin (Vitamin B6) Biosynthesis/Pyridoxine to Pyridoxal5P;Scenario:Pyridoxin
- NAD + 4-Phosphoerythronate <-> NADH + H+ + 2-Oxo-3-hydroxy-4-phosphobutanoate in the cytosol. 4-phospho-D-erythronate:NAD+ 2-oxidoreductase (EC 1.1.1.290), encoded by pdxB [PA1375]. PROTEIN_ASSOCIATION: PdxB
PROTEIN_CLASS: 1.1.1.290
SOURCE: iMO1056|Opt208964
DGR: 6.22
DGR_ERROR: 1.1
KEGG: R04210
METACYC: ERYTHRON4PDEHYDROG-RXN.c
BIGG: PERD
IMO1056: PERD
KEGG_PATHWAY: Vitamin B6 metabolism
METACYC_PATHWAY: Biosynthesis|Cofactor-Biosynthesis|PWY0-845|PYRIDOXSYN-PWY|Vitamin-B6-Biosynthesis|Vitamin-Biosynthesis
MODELSEED_PATHWAY: Scenario:Pyridoxin (Vitamin B6) Biosynthesis/Erythrose4P and Deoxyxylulose5P to Pyridoxal5P;Scenario:Pyridoxin (Vitamin B6) Biosynthesis/Pyridoxamine to Pyridoxal5P;Scenario:Pyridoxin (Vitamin B6) Biosynthesis/Pyridoxine to Pyridoxal5P;Scenario:Pyrid
- ATP + PM -> ADP + Pyridoxamine phosphate in the cytosol. ATP:pyridoxal 5'-phosphotransferase (EC 2.7.1.35), encoded by pdxY [PA5516]. PROTEIN_ASSOCIATION: PdxY
PROTEIN_CLASS: 2.7.1.35
SOURCE: iMO1056|Opt208964
DGR: -14.03
DGR_ERROR: 0.24
KEGG: R02493
METACYC: PYRAMKIN-RXN.c
BIGG: PYDAMK|U82
IMO1056: PYDAMK
KEGG_PATHWAY: Vitamin B6 metabolism
METACYC_PATHWAY: Biosynthesis|Cofactor-Biosynthesis|PLPSAL-PWY|PWY0-845|Vitamin-B6-Biosynthesis|Vitamin-Biosynthesis
MODELSEED_PATHWAY: Scenario:Pyridoxin (Vitamin B6) Biosynthesis/Erythrose4P and Deoxyxylulose5P to Pyridoxal5P;Scenario:Pyridoxin (Vitamin B6) Biosynthesis/Pyridoxamine to Pyridoxal5P;Scenario:Pyridoxin (Vitamin B6) Biosynthesis/Pyridoxine to Pyridoxal5P;Scenario:Pyridoxin
- H2O + O2 + Pyridoxamine phosphate -> NH3 + Pyridoxal phosphate + H2O2 in the cytosol. Pyridoxamine-5'-phosphate:oxygen oxidoreductase (deaminating) (EC 1.4.3.5), encoded by (pdxH [PA1049]) or (phzG2 [PA1905]) or (phzG1 [PA4216]). PROTEIN_ASSOCIATION: PhzG2 or PhzG1 or PdxH
PROTEIN_CLASS: 1.4.3.5
SOURCE: iMO1056|Opt208964
DGR: -25.57
DGR_ERROR: 1.06
KEGG: R00277
METACYC: PMPOXI-RXN.c
BIGG: PDX3_1|PDX3_5
IMO1056: PYAM5PO
KEGG_PATHWAY: Vitamin B6 metabolism
METACYC_PATHWAY: Biosynthesis|Cofactor-Biosynthesis|PLPSAL-PWY|PWY0-845|Vitamin-B6-Biosynthesis|Vitamin-Biosynthesis
MODELSEED_PATHWAY: Scenario:Pyridoxin (Vitamin B6) Biosynthesis/Erythrose4P and Deoxyxylulose5P to Pyridoxal5P;Scenario:Pyridoxin (Vitamin B6) Biosynthesis/Pyridoxamine to Pyridoxal5P;Scenario:Pyridoxin (Vitamin B6) Biosynthesis/Pyridoxine to Pyridoxal5P
- O2 + Pyridoxine phosphate <-> Pyridoxal phosphate + H2O2 in the cytosol. Pyridoxine 5-phosphate:oxygen oxidoreductase (deaminating) (EC 1.4.3.5), encoded by (pdxH [PA1049]) or (phzG2 [PA1905]) or (phzG1 [PA4216]). PROTEIN_ASSOCIATION: PhzG2 or PhzG1 or PdxH
PROTEIN_CLASS: 1.4.3.5
SOURCE: iMO1056|Opt208964
DGR: -28.04
DGR_ERROR: 0.78
KEGG: R00278
METACYC: PNPOXI-RXN.c
BIGG: PDX3_2|PDX5PO|PDX5POi
IMO1056: PDX5PO
KEGG_PATHWAY: Vitamin B6 metabolism
METACYC_PATHWAY: Biosynthesis|Cofactor-Biosynthesis|PLPSAL-PWY|PWY0-845|PYRIDOXSYN-PWY|Vitamin-B6-Biosynthesis|Vitamin-Biosynthesis
MODELSEED_PATHWAY: Scenario:Pyridoxin (Vitamin B6) Biosynthesis/Erythrose4P and Deoxyxylulose5P to Pyridoxal5P;Scenario:Pyridoxin (Vitamin B6) Biosynthesis/Pyridoxamine to Pyridoxal5P;Scenario:Pyridoxin (Vitamin B6) Biosynthesis/Pyr
- NAD + 4-(Phosphonooxy)-threonine <-> NADH + H+ + 2-Amino-3-oxo-4-phosphonooxybutyrate in the cytosol. Vitamin B6 metabolism (EC 1.1.1.262), encoded by (pdxA [PA0593]) or (PA2212). PROTEIN_ASSOCIATION: PdxA or PA2212
PROTEIN_CLASS: 1.1.1.262
SOURCE: iMO1056|Opt208964
DGR: 3.76
DGR_ERROR: 1.08
KEGG: R05681
METACYC: null
BIGG: THPDH
IMO1056: THPDH
KEGG_PATHWAY: Vitamin B6 metabolism
METACYC_PATHWAY: null
MODELSEED_PATHWAY: Scenario:Pyridoxin (Vitamin B6) Biosynthesis/Erythrose4P and Deoxyxylulose5P to Pyridoxal5P;Scenario:Pyridoxin (Vitamin B6) Biosynthesis/Pyridoxamine to Pyridoxal5P;Scenario:Pyridoxin (Vitamin B6) Biosynthesis/Pyridoxine to Pyridoxal5P;Scenario:Pyridoxin (Vitamin B6) Biosynthesis/Ribulose5P and Glyceraldehyde3P to Pyridoxal5P;Scenario:Pyridoxin (Vitamin 
- H+ + 2-Amino-3-oxo-4-phosphonooxybutyrate -> CO2 + 3-Amino-2-oxopropyl phosphate in the cytosol. rxn05116, encoded by (pdxA [PA0593]) or (PA2212). PROTEIN_ASSOCIATION: PdxA or PA2212
PROTEIN_CLASS: 1.1.1.262
SOURCE: Opt208964
DGR: -3.09
DGR_ERROR: 0.54
KEGG: R07406
METACYC: RXN-8447.c
BIGG: SPONT1
IMO1056: null
KEGG_PATHWAY: Vitamin B6 metabolism
METACYC_PATHWAY: Biosynthesis|Cofactor-Biosynthesis|PWY0-845|PYRIDOXSYN-PWY|Vitamin-B6-Biosynthesis|Vitamin-Biosynthesis
MODELSEED_PATHWAY: Scenario:Pyridoxin (Vitamin B6) Biosynthesis/Erythrose4P and Deoxyxylulose5P to Pyridoxal5P
REFERENCES: null
- 1-deoxy-D-xylulose5-phosphate + 3-Amino-2-oxopropyl phosphate -> 2 H2O + Phosphate + 2 H+ + Pyridoxine phosphate in the cytosol. pyridoxine 5'-phosphate synthase (EC 2.6.99.2), encoded by pdxJ [PA0773]. PROTEIN_ASSOCIATION: PdxJ
PROTEIN_CLASS: 2.6.99.2
SOURCE: Opt208964
DGR: -22.13
DGR_ERROR: 2.04
KEGG: R05838
METACYC: PDXJ-RXN.c
BIGG: PDX5PS2
IMO1056: null
KEGG_PATHWAY: Vitamin B6 metabolism
METACYC_PATHWAY: Biosynthesis|Cofactor-Biosynthesis|PWY0-845|PYRIDOXSYN-PWY|Vitamin-B6-Biosynthesis|Vitamin-Biosynthesis
MODELSEED_PATHWAY: Scenario:Pyridoxin (Vitamin B6) Biosynthesis/Erythrose4P and Deoxyxylulose5P to Pyridoxal5P;Scenario:Pyridoxin (Vitamin B6) Biosynthesis/Pyridoxamine to Pyridoxal5P;Scenario:Pyridoxin (Vitamin B6) Biosynthesis/Pyridoxine to Pyridoxal5P;Scenario:Pyridoxin (Vitamin B6)
- H2O + Pyridoxine phosphate -> Phosphate + H+ + Pyridoxol in the cytosol. pyridoxine-5'-phosphate phosphohydrolase (EC 3.1.3.74), no gene assigned. PROTEIN_ASSOCIATION: null
PROTEIN_CLASS: 3.1.3.74
SOURCE: iMO1056
DGR: -7.21
DGR_ERROR: 0.74
KEGG: R01911
METACYC: null
BIGG: PDXPP
IMO1056: PDXPP
KEGG_PATHWAY: Vitamin B6 metabolism
METACYC_PATHWAY: null
MODELSEED_PATHWAY: Scenario:Pyridoxin (Vitamin B6) Biosynthesis/Erythrose4P and Deoxyxylulose5P to Pyridoxal5P;Scenario:Pyridoxin (Vitamin B6) Biosynthesis/Pyridoxamine to Pyridoxal5P;Scenario:Pyridoxin (Vitamin B6) Biosynthesis/Pyridoxine to Pyridoxal5P;Scenario:Pyridoxin (Vitamin B6) Biosynthesis/Ribulose5P and Glyceraldehyde3P to Pyridoxal5P;Scenario:Pyridoxin (Vitamin B6) Biosynthesis/Gly
- O2 + Pyridoxol <-> H2O2 + Pyridoxal in the cytosol. Pyridoxine:oxygen oxidoreductase (deaminating) (EC 1.1.3.12, 1.4.3.5), encoded by (pdxH [PA1049]) or (phzG2 [PA1905]) or (phzG1 [PA4216]). PROTEIN_ASSOCIATION: PhzG2 or PhzG1 or PdxH
PROTEIN_CLASS: 1.4.3.5
SOURCE: iMO1056|Opt208964
DGR: -28.04
DGR_ERROR: 0.78
KEGG: R01711
METACYC: PYRIDOXINE-4-OXIDASE-RXN.c
BIGG: PDX3_3|PYDXNO
IMO1056: PYDXNO
KEGG_PATHWAY: Vitamin B6 metabolism
METACYC_PATHWAY: Biosynthesis|Cofactor-Biosynthesis|PWY-5499
MODELSEED_PATHWAY: Scenario:Gamma-aminobutyrate (GABA) shunt/Aminobutanal to Succinate semialdehyde;Scenario:Gamma-aminobutyrate (GABA) shunt/Succinate semialdehyde to CrotonoylCoA;Scenario:Gamma-aminobutyrate (GABA) shunt/Succinate semialdehyde to Succinate
REFERENCES: null
- ATP + Pyridoxal -> ADP + Pyridoxal phosphate in the cytosol. ATP:pyridoxal 5'-phosphotransferase (EC 2.7.1.35), encoded by pdxY [PA5516]. PROTEIN_ASSOCIATION: PdxY
PROTEIN_CLASS: 2.7.1.35
SOURCE: iMO1056|Opt208964
DGR: -14.03
DGR_ERROR: 0.24
KEGG: R00174
METACYC: PYRIDOXKIN-RXN.c
BIGG: PYDXK|U83
IMO1056: PYDXK
KEGG_PATHWAY: Vitamin B6 metabolism
METACYC_PATHWAY: Biosynthesis|Cofactor-Biosynthesis|PLPSAL-PWY|PWY0-845|Vitamin-B6-Biosynthesis|Vitamin-Biosynthesis
MODELSEED_PATHWAY: Scenario:Pyridoxin (Vitamin B6) Biosynthesis/Erythrose4P and Deoxyxylulose5P to Pyridoxal5P;Scenario:Pyridoxin (Vitamin B6) Biosynthesis/Pyridoxamine to Pyridoxal5P;Scenario:Pyridoxin (Vitamin B6) Biosynthesis/Pyridoxine to Pyridoxal5P;Scenario:Pyridoxin
- 2 H2O2 + PM <-> 2 H2O + 0.5 O2 + NH3 + Pyridoxal in the cytosol. pyridoxal oxidase, encoded by (pdxH [PA1049]) or (phzG2 [PA1905]) or (phzG1 [PA4216]). PROTEIN_ASSOCIATION: PhzG2 or PhzG1 or PdxH
PROTEIN_CLASS: 1.4.3.5
SOURCE: iMO1056
DGR: 93.6
DGR_ERROR: 1.56
KEGG: null
METACYC: null
BIGG: PYDXO
IMO1056: PYDXO
KEGG_PATHWAY: null
METACYC_PATHWAY: null
MODELSEED_PATHWAY: null
REFERENCES: null
- ATP + Pyridoxol -> ADP + Pyridoxine phosphate in the cytosol. ATP:pyridoxal 5'-phosphotransferase (EC 2.7.1.-, 2.7.1.35), encoded by pdxY [PA5516]. PROTEIN_ASSOCIATION: PdxY
PROTEIN_CLASS: 2.7.1.35
SOURCE: iMO1056|Opt208964
DGR: -14.03
DGR_ERROR: 0.24
KEGG: R01909
METACYC: PNKIN-RXN.c
BIGG: PYDXNK|U81
IMO1056: PYDXNK
KEGG_PATHWAY: Vitamin B6 metabolism
METACYC_PATHWAY: Biosynthesis|Cofactor-Biosynthesis|PLPSAL-PWY|PWY0-845|Vitamin-B6-Biosynthesis|Vitamin-Biosynthesis
MODELSEED_PATHWAY: Scenario:Pyridoxin (Vitamin B6) Biosynthesis/Erythrose4P and Deoxyxylulose5P to Pyridoxal5P;Scenario:Pyridoxin (Vitamin B6) Biosynthesis/Pyridoxamine to Pyridoxal5P;Scenario:Pyridoxin (Vitamin B6) Biosynthesis/Pyridoxine to Pyridoxal5P;Scenario:Pyridoxin (V

Subsystem: Vitamin B6 metabolism